Lactobacillus plantarum AY01 (Tjmoutinho/Lactobacillus): Glycerolipid metabolism
Organism: Lactiplantibacillus plantarum AY01
4 reactions and 11 genes.
The model file names no subsystems; reactions are grouped by the subsystem or pathway that their identifiers have in BiGG, VMH, KEGG or MetaCyc, so a group may be only a fragment of its pathway.

1. ATP:glycerol 3-phosphotransferase, EC 2.7.1.30
   ATP + Glycerol <=> ADP + H+ + Glycerol-3-phosphate  (cytosol)
   Genes: 1358413_._3_._peg_._1256 or 1358413_._3_._peg_._2248 or 1358413_._3_._peg_._306

2. Glycerol:NAD+ oxidoreductase, EC 1.1.1.-, 1.1.1.1, 1.1.1.21
   NAD + Glycerol <=> NADH + H+ + D-Glyceraldehyde  (cytosol)
   Genes: 1358413_._3_._peg_._1677 or 1358413_._3_._peg_._180 or 1358413_._3_._peg_._2286 or 1358413_._3_._peg_._912 or 1358413_._3_._peg_._977

3. propane-1,3-diol:NAD+ 1-oxidoreductase, EC 1.1.1.202
   NAD + 1,3-Propanediol <=> NADH + H+ + 3-Hydroxypropanal  (cytosol)
   Genes: 1358413_._3_._peg_._181 or 1358413_._3_._peg_._181

4. ATP:glycerone phosphotransferase, EC 2.7.1.29
   ATP + Glycerone <=> ADP + H+ + Glycerone-phosphate  (cytosol)
   Genes: 1358413_._3_._peg_._1199 or 1358413_._3_._peg_._817

Genes: 1358413_._3_._peg_._1256, 1358413_._3_._peg_._2248, 1358413_._3_._peg_._306, 1358413_._3_._peg_._1677, 1358413_._3_._peg_._180, 1358413_._3_._peg_._2286, 1358413_._3_._peg_._912, 1358413_._3_._peg_._977, 1358413_._3_._peg_._181, 1358413_._3_._peg_._1199, 1358413_._3_._peg_._817